One subsystem of SRR9275062.asm1 (Gibbons-Lab/2021_microbiome_course_data), a genome-scale metabolic model of an organism or community that the file does not name: 8 reactions and 5 genes.
The model file names no subsystems; reactions are grouped by the subsystem or pathway that their identifiers have in BiGG, VMH, KEGG or MetaCyc, so a group may be only a fragment of its pathway.

1. Acetate CoA ligase AMP-forming
   Acetate + ATP → Acetyl adenylate + Diphosphate  (cytosol)
   Genes: k141_94_7

2. Acetyl adenylate CoA ligase AMP-forming
   Acetyl adenylate + CoA ⇌ Acetyl-CoA + AMP  (cytosol)
   Genes: k141_94_7

3. Alpha-D-Glucose 1-epimerase
   D-Glucose ⇌ Beta-D-Glucose  (cytosol)
   Genes: k141_146_17

4. ATP D-glucose 6-phosphotransferase
   ATP + Beta-D-Glucose → ADP + Beta D glucose 6 phosphate + H+  (cytosol)
   Genes: k141_76_21

5. Gluconokinase
   ATP + D-Gluconate → 6-Phospho-D-gluconate + ADP + H+  (cytosol)

6. Aldose 1-epimerase, EC 5.1.3.3
   Alpha D-glucose ⇌ D-Glucose  (cytosol)
   Genes: k141_96_129

7. Hexokinase (D-glucose:ATP)
   ATP + D-Glucose → ADP + D-Glucose 6-phosphate + H+  (cytosol)
   Genes: k141_76_21

8. NAD synthase (nh3)
   ATP + Deamino-NAD+ + Ammonium → AMP + NAD+ + Diphosphate + H+  (cytosol)
   Genes: k141_86_25

Subsystem: Carbohydrate Metabolism